Fatty Acid Metabolism in an organism or community that the file does not name
Subsystem of GCF_964247825.1 (pascalaldo/bigg_models_data), a genome-scale metabolic model of an organism or community that the file does not name. It holds 7 reactions and 1 gene.
The model file names no subsystems; reactions are grouped by the subsystem or pathway that their identifiers have in BiGG, VMH, KEGG or MetaCyc, so a group may be only a fragment of its pathway.

1. 2 4 dienoyl CoA reductase
   2 trans 4 cis decadienoyl CoA + H+ + Nicotinamide adenine dinucleotide phosphate - reduced => Trans-Dec-2-enoyl-CoA + Nicotinamide adenine dinucleotide phosphate  (cytosol)
   Genes: CLOINNGCF_964247825_12135

2. Fatty acid oxidation (tetradecanoate)
   ATP + 7 Coenzyme A + 6 Flavin adenine dinucleotide oxidized + 6 H2O + 6 Nicotinamide adenine dinucleotide + Tetradecanoate (n-C14:0) => 7 Acetyl-CoA + AMP + 6 Flavin adenine dinucleotide reduced + 6 H+ + 6 Nicotinamide adenine dinucleotide - reduced + Diphosphate  (cytosol)

3. FAO11
   ATP + 8 Coenzyme A + 6 Flavin adenine dinucleotide oxidized + 7 H2O + Hexadecenoate (n-C16:1) + 7 Nicotinamide adenine dinucleotide => 8 Acetyl-CoA + AMP + 6 Flavin adenine dinucleotide reduced + 7 H+ + 7 Nicotinamide adenine dinucleotide - reduced + Diphosphate  (cytosol)

4. Fatty acid oxidation (n-C16:0)
   ATP + 8 Coenzyme A + 7 Flavin adenine dinucleotide oxidized + 7 H2O + Hexadecanoate (n-C16:0) + 7 Nicotinamide adenine dinucleotide => 8 Acetyl-CoA + AMP + 7 Flavin adenine dinucleotide reduced + 7 H+ + 7 Nicotinamide adenine dinucleotide - reduced + Diphosphate  (cytosol)

5. Fatty acid synthase  n C100, EC 2.3.1.85
   3 H+ + Malonyl CoA + 2 Nicotinamide adenine dinucleotide phosphate - reduced + Octanoate (n-C8:0) => CO2 + Coenzyme A + Decanoate (n-C10:0) + H2O + 2 Nicotinamide adenine dinucleotide phosphate  (cytosol)

6. Fatty acid synthase  n C120, EC 2.3.1.85
   Decanoate (n-C10:0) + 3 H+ + Malonyl CoA + 2 Nicotinamide adenine dinucleotide phosphate - reduced => CO2 + Coenzyme A + Dodecanoate (n-C12:0) + H2O + 2 Nicotinamide adenine dinucleotide phosphate  (cytosol)

7. PLCD
   H2O + Phosphatidyl 1D myo inositol => 1,2-Diacyl-sn-glycerol (dihexadecanoyl, n-C16:0) + H+ + 1D-myo-Inositol 1-phosphate  (cytosol)